NT5052 (franciscozorrilla/melanie_screen_GEMs): Fatty acid activation
Organism: an organism or community that the file does not name
3 reactions and 2 genes.
The model file names no subsystems; reactions are grouped by the subsystem or pathway that their identifiers have in BiGG, VMH, KEGG or MetaCyc, so a group may be only a fragment of its pathway.

reaction | equation | compartment | EC | gene rule | PMID
Fatty acid  CoA ligase  hexadecanoate | ATP + CoA + Hexadecanoate (n-C16:0) → AMP + Palmitoyl-CoA (n-C16:0CoA) + Diphosphate | cytosol | 6.2.1.3 | NZ_JADNLF010000001_1_239 or NZ_JADNLF010000005_1_120 | -
Fatty acid  CoA ligase  hexadecenoate | ATP + CoA + Hexadecenoate (n-C16:1) → AMP + Hexadecenoyl-CoA (n-C16:1CoA) + Diphosphate | cytosol | - | NZ_JADNLF010000001_1_239 | -
Fatty acid  CoA ligase  octadecenoate | ATP + CoA + Octadecenoate (n-C18:1) → AMP + Octadecenoyl-CoA (n-C18:1CoA) + Diphosphate | cytosol | - | NZ_JADNLF010000001_1_239 | -